Gut microbiome atlas model msp_0129: Citrate cycle (TCA cycle)
Organism: [Clostridium] sp. CAG:58 (metagenomic species pangenome msp_0129)
7 reactions.
The model file names no subsystems; reactions are grouped by the subsystem or pathway that their identifiers have in BiGG, VMH, KEGG or MetaCyc, so a group may be only a fragment of its pathway.

reaction | equation | compartment | EC | gene rule | PMID
rxn00199: Oxalosuccinate:NADP+ oxidoreductase (decarboxylating) | H+ + Oxalosuccinate → CO2 + 2-Oxoglutarate | cytosol | 1.1.1.42 | - | -
rxn14048: 2-oxoglutarate:ferredoxin oxidoreductase (decarboxylating) | CoA + 2-Oxoglutarate + 2 Oxidizedferredoxin → CO2 + 2 H+ + Succinyl-CoA + 2 Reducedferredoxin | cytosol | 1.2.7.3 | - | -
rxn00248: (S)-malate:NAD+ oxidoreductase | NAD + L-Malate ⇌ NADH + Oxaloacetate + H+ | cytosol | 1.1.1.37 | - | -
rxn00250: Pyruvate:carbon-dioxide ligase (ADP-forming) | ATP + Pyruvate + H2CO3 ⇌ ADP + Phosphate + Oxaloacetate + H+ | cytosol | 6.4.1.1 | - | -
rxn00799: (S)-Malate hydro-lyase | L-Malate ⇌ H2O + Fumarate | cytosol | 4.2.1.2 | - | -
rxn06109: Succinate:ubiquinone oxidoreductase | Succinate + Q ⇌ Fumarate + QH2 | cytosol | 1.3.5.1 | - | -
rxn01387: Isocitrate:NADP+ oxidoreductase (decarboxylating) | NADPH + H+ + Oxalosuccinate → NADP + Isocitrate | cytosol | 1.1.1.42 | - | -